Citric Acid Cycle in an organism or community that the file does not name
Subsystem of 1208_or_mb1_mdr_rdr_dp_mb2_lib_bz_fix (JorgeAEP/JorgeEspejel_MasterThesis), a genome-scale metabolic model of an organism or community that the file does not name. It holds 18 reactions and 20 genes.
The model file names no subsystems; reactions are grouped by the subsystem or pathway that their identifiers have in BiGG, VMH, KEGG or MetaCyc, so a group may be only a fragment of its pathway.

reaction | equation | compartment | EC | gene rule | PMID
Oxoglutarate dehydrogenase (dihydrolipoamide S-succinyltransferase) | CoA + S Succinyldihydrolipoamide → Dihydrolipoamide + Succinyl-CoA | cytosol | 2.3.1.61 | GJPKOK_02405 | -
Succinyl-CoA synthetase (ADP-forming) | ATP + CoA + Succinate ⇌ ADP + Phosphate + Succinyl-CoA | cytosol | 6.2.1.5 | GJPKOK_03329 and GJPKOK_03330 | -
FRD | FADH2 + Fumarate → FAD + Succinate | cytosol | 1.3.5.1 | GJPKOK_02922 and GJPKOK_02923 and GJPKOK_02924 and GJPKOK_02925 | -
Fumarate reductase | 2-Demethylmenaquinol 8 + Fumarate → 2-Demethylmenaquinone 8 + Succinate | cytosol | 1.3.99.1 | (GJPKOK_02922 and GJPKOK_02923 and GJPKOK_02924) or (GJPKOK_02922 and GJPKOK_02923 and GJPKOK_02924 and GJPKOK_02925) | -
Fumarase | Fumarate + H2O ⇌ L-Malate | cytosol | 4.2.1.2 | GJPKOK_02873 | -
Malate dehydrogenase (ubiquinone 8 as acceptor) | L-Malate + Ubiquinone-8 → Oxaloacetate + Ubiquinol-8 | cytosol | - | GJPKOK_01725 | -
Citrate synthase | Acetyl-CoA + H2O + Oxaloacetate → Citrate + CoA + H+ | cytosol | 2.3.3.1, 2.3.3.16, 2.3.3.3 | GJPKOK_01427 | -
Aconitate hydratase | Citrate ⇌ Isocitrate | cytosol | 4.2.1.3 | GJPKOK_02370 | -
Aconitase (half-reaction B, Isocitrate hydro-lyase) | Cis-Aconitate + H2O ⇌ Isocitrate | cytosol | 4.2.1.3 | GJPKOK_03045 | -
Isocitrate dehydrogenase (NADP) | Isocitrate + NADP+ ⇌ 2-Oxoglutarate + CO2 + NADPH | cytosol | 1.1.1.42 | GJPKOK_02952 | -
2-Oxogluterate dehydrogenase | 2-Oxoglutarate + CoA + NAD+ → CO2 + NADH + Succinyl-CoA | cytosol | 1.2.1.52, 1.2.4.2, 1.8.1.4, 2.3.1.61 | GJPKOK_01609 or GJPKOK_02404 | -
MNXR84838 | 2-Oxoglutarate + CoA + 2 Oxidized ferredoxin → CO2 + 2 Reduced ferredoxin + H+ + Succinyl-CoA | cytosol | - | GJPKOK_01611 | -
2 oxoglutarate decarboxylase | 2-Oxoglutarate + H+ → CO2 + Succinic semialdehyde | cytosol | 4.1.1.71 | GJPKOK_01125 or GJPKOK_01611 or GJPKOK_03111 | -
Aconitase (half-reaction A, Citrate hydro-lyase) | Citrate ⇌ Cis-Aconitate + H2O | cytosol | 4.2.1.3 | GJPKOK_03045 | -
Citrate lyase | Citrate → Acetate + Oxaloacetate | cytosol | 4.1.3.6 | GJPKOK_01217 or GJPKOK_02679 | -
Malate dehydrogenase (menaquinone 8 as acceptor) | L-Malate + Menaquinone 8 → Menaquinol 8 + Oxaloacetate | cytosol | - | GJPKOK_01725 | -
Fumarate reductase | Fumarate + Menaquinol 8 → Menaquinone 8 + Succinate | cytosol | - | (GJPKOK_02922 and GJPKOK_02923 and GJPKOK_02924) or (GJPKOK_02922 and GJPKOK_02923 and GJPKOK_02924 and GJPKOK_02925) | -
Succinate dehydrogenase | FADH2 + Fumarate → FAD + Succinate | cytosol | 1.3.5.1 | GJPKOK_02922 and GJPKOK_02923 and GJPKOK_02924 and GJPKOK_02925 | -